Oxford Tomato Core Model (taritkonuntakiet/dphil-fba-models): glycinebiosynthesisI
Organism: an organism or community that the file does not name
3 reactions.

reaction | equation | compartment | EC | gene rule | PMID
GLYOHMETRANS-RXN:NIL | Tetrahydrofolate + L-Serine <=> H2O + METHYLENE-THF + Glycine | cytoplasm | 2.1.2.1 | - | -
GLYOHMETRANS-RXN:NIL | Tetrahydrofolate + L-Serine <=> Glycine + H2O + METHYLENE-THF | mitochondrion | 2.1.2.1 | - | -
GLYOHMETRANS-RXN:NIL | L-Serine + Tetrahydrofolate <=> H2O + METHYLENE-THF + Glycine | plastid | 2.1.2.1 | - | -